EMBL GEMs Acutalibacter muris KB18: Energy Metabolism
Organism: Acutalibacter muris KB18
4 reactions and 3 genes.
The model file names no subsystems; reactions are grouped by the subsystem or pathway that their identifiers have in BiGG, VMH, KEGG or MetaCyc, so a group may be only a fragment of its pathway.

1. Quinon:iron(III) oxidoreductase
   2 Fe3+ [extracellular space] + Ubiquinol [cytosol] → 2 Fe2+ [extracellular space] + 2 H+ [extracellular space] + Ubiquinone [cytosol]

2. NADH dehydrogenase
   3 H+ [cytosol] + Nicotinamide adenine dinucleotide - reduced [cytosol] + Ubiquinone [cytosol] → Nicotinamide adenine dinucleotide [cytosol] + 2 H+ [extracellular space] + Ubiquinol [cytosol]
   Genes: WP_066539424.1 or WP_066539434.1

3. Ferredoxin NADH linked hydrogenase
   3 H+ + Nicotinamide adenine dinucleotide - reduced + Ferredoxin (reduced form 4:2) → 2 H2 + Nicotinamide adenine dinucleotide + Ferredoxin (oxidized form 4:2)  (cytosol)
   Genes: WP_066539424.1 and WP_066539434.1 and WP_066539436.1

4. Ferredoxin NADPH linked hydrogenase
   2 H2 + Nicotinamide adenine dinucleotide phosphate + Ferredoxin (oxidized form 4:2) ⇌ 3 H+ + Nicotinamide adenine dinucleotide phosphate - reduced + Ferredoxin (reduced form 4:2)  (cytosol)
   Genes: WP_066539424.1 and WP_066539434.1 and WP_066539436.1